Cardiolipin Biosynthesis CL(a-15:0/17:0/21:0/i-24:0) (SMP0224498)

Organism: Homo sapiens
Category: Metabolite Pathway / Metabolic

Summary:
Cardiolipin (CL) is an important component of the inner mitochondrial membrane where it constitutes about 20% of the total lipid composition. It is essential for the optimal function of numerous enzymes that are involved in mitochondrial energy metabolism (Wikipedia). Cardiolipin biosynthesis occurs mainly in the mitochondria, but there also exists an alternative synthesis route for CDP-diacylglycerol that takes place in the endoplasmic reticulum. This second route may supplement this pathway. All membrane-localized enzymes are coloured dark green in the image. First, dihydroxyacetone phosphate (or glycerone phosphate) from glycolysis is used by the cytosolic enzyme glycerol-3-phosphate dehydrogenase [NAD(+)] to synthesize sn-glycerol 3-phosphate. Second, the mitochondrial outer membrane enzyme glycerol-3-phosphate acyltransferase esterifies an acyl-group to the sn-1 position of sn-glycerol 3-phosphate to form 1-acyl-sn-glycerol 3-phosphate (lysophosphatidic acid or LPA). Third, the enzyme 1-acyl-sn-glycerol-3-phosphate acyltransferase converts LPA into phosphatidic acid (PA or 1,2-diacyl-sn-glycerol 3-phosphate) by esterifying an acyl-group to the sn-2 position of the glycerol backbone. PA is then transferred to the inner mitochondrial membrane to continue cardiolipin synthesis. Fourth, magnesium-dependent phosphatidate cytidylyltransferase catalyzes the conversion of PA into CDP-diacylglycerol. Fifth, CDP-diacylglycerol--glycerol-3-phosphate 3-phosphatidyltransferase synthesizes phosphatidylglycerophosphate (PGP). Sixth, phosphatidylglycerophosphatase and protein-tyrosine phosphatase dephosphorylates PGP to form phosphatidylglycerol (PG). Last, cardiolipin synthase catalyzes the synthesis of cardiolipin by transferring a phosphatidyl group from a second CDP-diacylglycerol to PG. It requires a divalent metal cation cofactor.

References:
PMID 16678169, PMID 21173190, PMID 22409430, PMID 18238778, PMID 16460752, PMID 24549054, PMID 7772607, PMID 14702039, PMID 17974005